Rhodosporidium toruloides-GEM_v1.3.0 (SysBioChalmers/MESBcourse): Transport, extracellular
Organism: Rhodotorula toruloides NP11
24 reactions and 4 genes.
The model file names no subsystems; reactions are grouped by the subsystem or pathway that their identifiers have in BiGG, VMH, KEGG or MetaCyc, so a group may be only a fragment of its pathway.

reaction | equation | compartment | EC | gene rule | PMID
y300001_EXP_1: decane transport e--c | decane [extracellular] + 9.01222 prot_M7XZS5 [cytoplasm] -> decane [cytoplasm] | several | - | RHTO_00266 | -
y300001_REV_EXP_1: decane transport e--c (reversible) | decane [cytoplasm] + 9.01222 prot_M7XZS5 [cytoplasm] -> decane [extracellular] | several | - | RHTO_00266 | -
y300001_EXP_2: decane transport e--c | decane [extracellular] + 13.8601 prot_M7XC53 [cytoplasm] -> decane [cytoplasm] | several | - | RHTO_01810 | -
y300001_REV_EXP_2: decane transport e--c (reversible) | decane [cytoplasm] + 13.8601 prot_M7XC53 [cytoplasm] -> decane [extracellular] | several | - | RHTO_01810 | -
y300001_EXP_3: decane transport e--c | decane [extracellular] + 18.7145 prot_M7WRW9 [cytoplasm] -> decane [cytoplasm] | several | - | RHTO_02583 | -
y300001_REV_EXP_3: decane transport e--c (reversible) | decane [cytoplasm] + 18.7145 prot_M7WRW9 [cytoplasm] -> decane [extracellular] | several | - | RHTO_02583 | -
y300001_EXP_4: decane transport e--c | decane [extracellular] + 16.9752 prot_M7XUQ9 [cytoplasm] -> decane [cytoplasm] | several | - | RHTO_07037 | -
y300001_REV_EXP_4: decane transport e--c (reversible) | decane [cytoplasm] + 16.9752 prot_M7XUQ9 [cytoplasm] -> decane [extracellular] | several | - | RHTO_07037 | -
y300002_EXP_1: hexadecane transport e--c | hexadecane [extracellular] + 8.48192 prot_M7XZS5 [cytoplasm] -> hexadecane [cytoplasm] | several | - | RHTO_00266 | -
y300002_REV_EXP_1: hexadecane transport e--c (reversible) | hexadecane [cytoplasm] + 8.48192 prot_M7XZS5 [cytoplasm] -> hexadecane [extracellular] | several | - | RHTO_00266 | -
y300002_EXP_2: hexadecane transport e--c | hexadecane [extracellular] + 14.38 prot_M7XC53 [cytoplasm] -> hexadecane [cytoplasm] | several | - | RHTO_01810 | -
y300002_REV_EXP_2: hexadecane transport e--c (reversible) | hexadecane [cytoplasm] + 14.38 prot_M7XC53 [cytoplasm] -> hexadecane [extracellular] | several | - | RHTO_01810 | -
y300002_EXP_3: hexadecane transport e--c | hexadecane [extracellular] + 19.0033 prot_M7WRW9 [cytoplasm] -> hexadecane [cytoplasm] | several | - | RHTO_02583 | -
y300002_REV_EXP_3: hexadecane transport e--c (reversible) | hexadecane [cytoplasm] + 19.0033 prot_M7WRW9 [cytoplasm] -> hexadecane [extracellular] | several | - | RHTO_02583 | -
y300002_EXP_4: hexadecane transport e--c | hexadecane [extracellular] + 17.5091 prot_M7XUQ9 [cytoplasm] -> hexadecane [cytoplasm] | several | - | RHTO_07037 | -
y300002_REV_EXP_4: hexadecane transport e--c (reversible) | hexadecane [cytoplasm] + 17.5091 prot_M7XUQ9 [cytoplasm] -> hexadecane [extracellular] | several | - | RHTO_07037 | -
y300021_EXP_1: dodecane transport e--c | dodecane [extracellular] + 8.77561 prot_M7XZS5 [cytoplasm] -> dodecane [cytoplasm] | several | - | RHTO_00266 | -
y300021_REV_EXP_1: dodecane transport e--c (reversible) | dodecane [cytoplasm] + 8.77561 prot_M7XZS5 [cytoplasm] -> dodecane [extracellular] | several | - | RHTO_00266 | -
y300021_EXP_2: dodecane transport e--c | dodecane [extracellular] + 14.3388 prot_M7XC53 [cytoplasm] -> dodecane [cytoplasm] | several | - | RHTO_01810 | -
y300021_REV_EXP_2: dodecane transport e--c (reversible) | dodecane [cytoplasm] + 14.3388 prot_M7XC53 [cytoplasm] -> dodecane [extracellular] | several | - | RHTO_01810 | -
y300021_EXP_3: dodecane transport e--c | dodecane [extracellular] + 18.8582 prot_M7WRW9 [cytoplasm] -> dodecane [cytoplasm] | several | - | RHTO_02583 | -
y300021_REV_EXP_3: dodecane transport e--c (reversible) | dodecane [cytoplasm] + 18.8582 prot_M7WRW9 [cytoplasm] -> dodecane [extracellular] | several | - | RHTO_02583 | -
y300021_EXP_4: dodecane transport e--c | dodecane [extracellular] + 17.2071 prot_M7XUQ9 [cytoplasm] -> dodecane [cytoplasm] | several | - | RHTO_07037 | -
y300021_REV_EXP_4: dodecane transport e--c (reversible) | dodecane [cytoplasm] + 17.2071 prot_M7XUQ9 [cytoplasm] -> dodecane [extracellular] | several | - | RHTO_07037 | -

Genes: RHTO_00266, RHTO_01810, RHTO_02583, RHTO_07037